One subsystem of 1262974.0 (lanl/friendlyNets), a genome-scale metabolic model of Succinatimonas sp. CAG:777: 3 reactions.
The model file names no subsystems; reactions are grouped by the subsystem or pathway that their identifiers have in BiGG, VMH, KEGG or MetaCyc, so a group may be only a fragment of its pathway.

1. RXN-8629, EC 1.8.1.4
   DIHYDROLIPOYL-GCVH + NAD → PROTEIN-LIPOYLLYSINE + NADH + H+  (cytosol)

2. glycine:H-protein-lipoyllysine oxidoreductase (decarboxylating, acceptor-amino-methylating), EC 1.4.4.2
   Glycine + H+ + PROTEIN-LIPOYLLYSINE → CO2 + AMINOMETHYLDIHYDROLIPOYL-GCVH  (cytosol)

3. [protein]-8-S-aminomethyldihydrolipoyllysine:tetrahydrofolate aminomethyltransferase (ammonia-forming), EC 2.1.2.10
   AMINOMETHYLDIHYDROLIPOYL-GCVH + Tetrahydrofolate → NH3 + 5-10-Methylenetetrahydrofolate + DIHYDROLIPOYL-GCVH  (cytosol)

Subsystem: glycine biosynthesis II